ecModel_batch (SysBioChalmers/EnzymeConstrained_humanModels): Tryptophan metabolism
Organism: Homo sapiens
19 reactions and 17 genes.

reaction | equation | compartment | EC | gene rule | PMID
HMR_3164No1: (No1) | crotonyl-CoA [mitochondria] + H2O [mitochondria] + 4.9017e-08 prot_P30084 [extracellular] + 4.9017e-08 prot_P40939 [extracellular] + 4.9017e-08 prot_Q08426 [extracellular] -> (S)-3-hydroxybutyryl-CoA [mitochondria] | several | - | HADHA and EHHADH and ECHS1 | -
HMR_3166No1: (No1) | (S)-3-hydroxybutyryl-CoA [mitochondria] + NAD+ [mitochondria] + 1.5288e-07 prot_P40939 [extracellular] + 1.5288e-07 prot_Q16836 [extracellular] + 1.5288e-07 prot_Q99714 [extracellular] -> acetoacetyl-CoA [mitochondria] + H+ [mitochondria] + NADH [mitochondria] | several | - | HSD17B10 and HADHA and HADH | -
HMR_3885No1: (No1) | acetoacetyl-CoA [mitochondria] + CoA [mitochondria] + 9.4162e-06 prot_P24752 [extracellular] -> 2 acetyl-CoA [mitochondria] | several | - | ACAT1 | -
HMR_3885_REVNo1: (reversible) (No1) | 2 acetyl-CoA [mitochondria] + 3.0864e-07 prot_P24752 [extracellular] -> acetoacetyl-CoA [mitochondria] + CoA [mitochondria] | several | - | ACAT1 | -
HMR_8091No1: (No1) | 3-hydroxy-L-kynurenine [cytosol] + H+ [cytosol] + 0.00011201 prot_P20711 [extracellular] -> 3-hydroxykynurenamine [cytosol] + CO2 [cytosol] | several | - | DDC | -
arm_HMR_8092: (arm) | 3-hydroxykynurenamine + O2 -> pmet_HMR_8092 | cytosol | - | MAOB or MAOA | -
HMR_8092No1: (No1) | 5.144e-05 prot_P27338 [extracellular] + pmet_HMR_8092 [cytosol] -> 4,8-dihydroxyquinoline [cytosol] + H+ [cytosol] + H2O2 [cytosol] + NH3 [cytosol] | several | - | MAOB | -
HMR_8092No2: (No2) | 5.144e-05 prot_P21397 [extracellular] + pmet_HMR_8092 [cytosol] -> 4,8-dihydroxyquinoline [cytosol] + H+ [cytosol] + H2O2 [cytosol] + NH3 [cytosol] | several | - | MAOA | -
arm_HMR_8563: (arm) | H2O + indole-3-acetaldehyde + NAD+ -> pmet_HMR_8563 | mitochondria | - | ALDH2 or ALDH1B1 or ALDH7A1 | -
HMR_8563No1: (No1) | 2.4582e-05 prot_P05091 [extracellular] + pmet_HMR_8563 [mitochondria] -> 2 H+ [mitochondria] + indoleacetate [mitochondria] + NADH [mitochondria] | several | - | ALDH2 | -
HMR_8563No2: (No2) | 2.4582e-05 prot_P30837 [extracellular] + pmet_HMR_8563 [mitochondria] -> 2 H+ [mitochondria] + indoleacetate [mitochondria] + NADH [mitochondria] | several | - | ALDH1B1 | -
HMR_8563No3: (No3) | 2.4582e-05 prot_P49419 [extracellular] + pmet_HMR_8563 [mitochondria] -> 2 H+ [mitochondria] + indoleacetate [mitochondria] + NADH [mitochondria] | several | - | ALDH7A1 | -
arm_HMR_8564: (arm) | AKG + kynurenine -> pmet_HMR_8564 | cytosol | - | AADAT or KYAT3 or KYAT1 | -
HMR_8564No1: (No1) | 6.3131e-07 prot_Q8N5Z0 [extracellular] + pmet_HMR_8564 [cytosol] -> 4-(2-aminophenyl)-2,4-dioxobutanoate [cytosol] + glutamate [cytosol] | several | - | AADAT | -
HMR_8564No2: (No2) | 6.3131e-07 prot_Q6YP21 [extracellular] + pmet_HMR_8564 [cytosol] -> 4-(2-aminophenyl)-2,4-dioxobutanoate [cytosol] + glutamate [cytosol] | several | - | KYAT3 | -
HMR_8564No3: (No3) | 6.3131e-07 prot_Q16773 [extracellular] + pmet_HMR_8564 [cytosol] -> 4-(2-aminophenyl)-2,4-dioxobutanoate [cytosol] + glutamate [cytosol] | several | - | KYAT1 | -
arm_HMR_8566: (arm) | H+ + melatonin + NADPH + O2 -> pmet_HMR_8566 | cytosol | - | CYP1B1 or CYP1A1 | -
HMR_8566No1: (No1) | pmet_HMR_8566 [cytosol] + 2.1786e-05 prot_Q16678 [extracellular] -> 6-hydroxymelatonin [cytosol] + H2O [cytosol] + NADP+ [cytosol] | several | - | CYP1B1 | -
HMR_8566No2: (No2) | pmet_HMR_8566 [cytosol] + 2.1786e-05 prot_P04798 [extracellular] -> 6-hydroxymelatonin [cytosol] + H2O [cytosol] + NADP+ [cytosol] | several | - | CYP1A1 | -